Putida_base (Unsaif/metabolic_modelling_advancements): Purine and Pyrimidine Biosynthesis
Organism: an organism or community that the file does not name
21 reactions and 23 genes.
The model file names no subsystems; reactions are grouped by the subsystem or pathway that their identifiers have in BiGG, VMH, KEGG or MetaCyc, so a group may be only a fragment of its pathway.

1. Adenylosuccinate synthase, EC 6.3.4.4
   L-Aspartate + GTP + IMP -> N6-(1,2-Dicarboxyethyl)-AMP + GDP + 2 H+ + Phosphate  (cytosol)
   Genes: NP_746992.1

2. Adenylsuccinate lyase, EC 4.3.2.2
   N6-(1,2-Dicarboxyethyl)-AMP <-> AMP + Fumarate  (cytosol)
   Genes: NP_746146.1

3. Adenylosuccinate lyase, EC 4.3.2.2
   (S)-2-[5-Amino-1-(5-phospho-D-ribosyl)imidazole-4-carboxamido]succinate <-> 5-Amino-1-(5-Phospho-D-ribosyl)imidazole-4-carboxamide + Fumarate  (cytosol)
   Genes: NP_746146.1

4. Phosphoribosylaminoimidazolecarboxamide formyltransferase, EC 2.1.2.3
   10-Formyltetrahydrofolate + 5-Amino-1-(5-Phospho-D-ribosyl)imidazole-4-carboxamide <-> 5-Formamido-1-(5-phospho-D-ribosyl)imidazole-4-carboxamide + 5,6,7,8-Tetrahydrofolate  (cytosol)
   Genes: NP_746927.1

5. IMP cyclohydrolase, EC 3.5.4.10
   H2O + IMP <-> 5-Formamido-1-(5-phospho-D-ribosyl)imidazole-4-carboxamide  (cytosol)
   Genes: NP_746927.1

6. Phosphoribosylglycinamide formyltransferase, EC 2.1.2.2
   10-Formyltetrahydrofolate + N1-(5-Phospho-D-ribosyl)glycinamide <-> N2-Formyl-N1-(5-phospho-D-ribosyl)glycinamide + H+ + 5,6,7,8-Tetrahydrofolate  (cytosol)
   Genes: NP_743821.1

7. Phosphoribosylformylglycinamidine synthase, EC 6.3.5.3
   ATP + N2-Formyl-N1-(5-phospho-D-ribosyl)glycinamide + L-Glutamine + H2O -> ADP + 2-(Formamido)-N1-(5-phospho-D-ribosyl)acetamidine + L-Glutamate + H+ + Phosphate  (cytosol)
   Genes: NP_743198.1

8. Phosphoribosylaminoimidazole synthase, EC 6.3.3.1
   ATP + 2-(Formamido)-N1-(5-phospho-D-ribosyl)acetamidine -> ADP + 5-amino-1-(5-phospho-D-ribosyl)imidazole + 2 H+ + Phosphate  (cytosol)
   Genes: NP_743822.1

9. Aspartate carbamoyltransferase, EC 2.1.3.2
   L-Aspartate + Carbamoyl phosphate -> N-Carbamoyl-L-aspartate + H+ + Phosphate  (cytosol)
   Genes: NP_747100.1

10. Dihydroorotase, EC 3.5.2.3
   (S)-Dihydroorotate + H2O <-> N-Carbamoyl-L-aspartate + H+  (cytosol)
   Genes: NP_743247.1 or NP_747101.1

11. CTP synthase (glutamine), EC 6.3.4.2
   ATP + L-Glutamine + H2O + UTP -> ADP + CTP + L-Glutamate + 2 H+ + Phosphate  (cytosol)
   Genes: NP_743767.1

12. Dihydoorotic acid dehydrogenase  irreversible, EC 1.3.99.11
   (S)-Dihydroorotate + O2 -> Hydrogen peroxide + Orotate  (cytosol)
   Genes: NP_744245.1

13. Orotate phosphoribosyltransferase, EC 2.4.2.10
   Orotidine 5'-phosphate + Diphosphate <-> Orotate + 5-Phospho-alpha-D-ribose 1-diphosphate  (cytosol)
   Genes: NP_747392.1

14. Glutamine phosphoribosyldiphosphate amidotransferase, EC 2.4.2.14
   L-Glutamine + H2O + 5-Phospho-alpha-D-ribose 1-diphosphate -> L-Glutamate + Diphosphate + 5-Phospho-beta-D-ribosylamine  (cytosol)
   Genes: NP_744150.1

15. Phosphoribosylglycinamide synthase, EC 6.3.4.13
   ATP + Glycine + 5-Phospho-beta-D-ribosylamine <-> ADP + N1-(5-Phospho-D-ribosyl)glycinamide + H+ + Phosphate  (cytosol)
   Genes: NP_746928.1

16. GAR transformylase-T, EC 2.1.2.-
   ATP + Formate + N1-(5-Phospho-D-ribosyl)glycinamide -> ADP + N2-Formyl-N1-(5-phospho-D-ribosyl)glycinamide + H+ + Phosphate  (cytosol)
   Genes: NP_743615.1

17. IMP dehydrogenase, EC 1.1.1.205
   H2O + IMP + NAD+ -> H+ + NADH + Xanthosine 5'-phosphate  (cytosol)
   Genes: NP_742371.1 or NP_742521.1 or NP_743192.1

18. GMP synthase, EC 6.3.5.2
   ATP + Ammonium + Xanthosine 5'-phosphate -> AMP + GMP + 2 H+ + Diphosphate  (cytosol)
   Genes: NP_742888.1 or NP_743997.1

19. GMP synthase, EC 6.3.5.2
   ATP + L-Glutamine + H2O + Xanthosine 5'-phosphate -> AMP + L-Glutamate + GMP + 2 H+ + Diphosphate  (cytosol)
   Genes: NP_742888.1 or NP_743193.1 or NP_743997.1

20. Orotidine-5'-phosphate decarboxylase, EC 4.1.1.23
   H+ + Orotidine 5'-phosphate -> CO2 + UMP  (cytosol)
   Genes: NP_743970.1

21. Phosphoribosylaminoimidazolesuccinocarboxamide synthase, EC 6.3.2.6
   5-amino-1-(5-phospho-D-ribosyl)imidazole-4-carboxylate + L-Aspartate + ATP -> (S)-2-[5-Amino-1-(5-phospho-D-ribosyl)imidazole-4-carboxamido]succinate + ADP + H+ + Phosphate  (cytosol)
   Genes: NP_743400.1

Genes: NP_746146.1, NP_746992.1, NP_746927.1, NP_747100.1, NP_743767.1, NP_744245.1, NP_743247.1, NP_747101.1, NP_743821.1, NP_743615.1, NP_744150.1, NP_742888.1, NP_743997.1, NP_743193.1, NP_742371.1, NP_742521.1, NP_743192.1, NP_743970.1, NP_747392.1, NP_746928.1, NP_743822.1, NP_743400.1, NP_743198.1